Generated from BioCyc Pathway/Genome Database (bernardnguyen/RetSynth): PWY-1341, BENZCOA-PWY
Organism: an organism or community that the file does not name
41 reactions.

reaction | equation | compartment | EC | gene rule | PMID
1.17.5.1-RXN-CPD-207/CPD-9849/WATER//CPD-18075/CPD-7242.43. | phenylacetyl-CoA + 2 II-dihydromenaquinone-9 + H2O → 2 II-dihydromenaquinol-9 + phenylglyoxylyl-CoA | CCO-CYTOSOL | 1.17.5.1 | - | -
3.1.2.25-RXN | phenylglyoxylyl-CoA + H2O → phenylglyoxylate + H+ + CoA | CCO-CYTOSOL | 3.1.2.25 | - | -
PHENGLYOXRED-RXN | phenylglyoxylate + CoA + an oxidized electron acceptor + H+ ⇌ benzoyl-CoA + CO2 + a reduced electron acceptor | CCO-CYTOSOL | 1.2.-.- | - | -
1.17.5.1-RXN-CPD-207/CPD-9728/WATER//REDUCED-MENAQUINONE/CPD-7242.53. | phenylacetyl-CoA + 2 menaquinone-8 + H2O → 2 menaquinol-8 + phenylglyoxylyl-CoA | CCO-CYTOSOL | 1.17.5.1 | - | -
1.17.5.1-RXN-CPD-207/CPD-9718/WATER//CPD-12125/CPD-7242.43. | phenylacetyl-CoA + 2 menaquinone-7 + H2O → 2 menaquinol-7 + phenylglyoxylyl-CoA | CCO-CYTOSOL | 1.17.5.1 | - | -
1.17.5.1-RXN-CPD-207/CPD-9719/WATER//CPD-12127/CPD-7242.43. | phenylacetyl-CoA + 2 menaquinone-10 + H2O → 2 menaquinol-10 + phenylglyoxylyl-CoA | CCO-CYTOSOL | 1.17.5.1 | - | -
1.17.5.1-RXN-CPD-207/CPD-9720/WATER//CPD-12126/CPD-7242.43. | phenylacetyl-CoA + 2 menaquinone-9 + H2O → 2 menaquinol-9 + phenylglyoxylyl-CoA | CCO-CYTOSOL | 1.17.5.1 | - | -
1.17.5.1-RXN-CPD-207/CPD-9721/WATER//CPD-12130/CPD-7242.43. | phenylacetyl-CoA + 2 menaquinone-13 + H2O → 2 menaquinol-13 + phenylglyoxylyl-CoA | CCO-CYTOSOL | 1.17.5.1 | - | -
1.17.5.1-RXN-CPD-207/CPD-9722/WATER//CPD-12129/CPD-7242.43. | phenylacetyl-CoA + 2 menaquinone-12 + H2O → 2 menaquinol-12 + phenylglyoxylyl-CoA | CCO-CYTOSOL | 1.17.5.1 | - | -
1.17.5.1-RXN-CPD-207/CPD-9723/WATER//CPD-12128/CPD-7242.43. | phenylacetyl-CoA + 2 menaquinone-11 + H2O → 2 menaquinol-11 + phenylglyoxylyl-CoA | CCO-CYTOSOL | 1.17.5.1 | - | -
1.17.5.1-RXN-CPD-207/CPD-9724/WATER//CPD-12124/CPD-7242.43. | phenylacetyl-CoA + 2 menaquinone-6 + H2O → 2 menaquinol-6 + phenylglyoxylyl-CoA | CCO-CYTOSOL | 1.17.5.1 | - | -
1.17.5.1-RXN-CPD-207/CPD-9731/WATER//CPD-12117/CPD-7242.43. | phenylacetyl-CoA + 2 demethylmenaquinone-7 + H2O → 2 demethylmenaquinol-7 + phenylglyoxylyl-CoA | CCO-CYTOSOL | 1.17.5.1 | - | -
1.17.5.1-RXN-CPD-207/CPD-9732/WATER//CPD-12116/CPD-7242.43. | phenylacetyl-CoA + 2 demethylmenaquinone-6 + H2O → 2 demethylmenaquinol-6 + phenylglyoxylyl-CoA | CCO-CYTOSOL | 1.17.5.1 | - | -
1.17.5.1-RXN-CPD-207/CPD-9733/WATER//CPD-12118/CPD-7242.43. | phenylacetyl-CoA + 2 demethylmenaquinone-9 + H2O → 2 demethylmenaquinol-9 + phenylglyoxylyl-CoA | CCO-CYTOSOL | 1.17.5.1 | - | -
1.17.5.1-RXN-CPD-207/CPD-9968/WATER//CPD-12119/CPD-7242.43. | phenylacetyl-CoA + 2 demethylmenaquinone-10 + H2O → 2 demethylmenaquinol-10 + phenylglyoxylyl-CoA | CCO-CYTOSOL | 1.17.5.1 | - | -
1.17.5.1-RXN-CPD-207/CPD-9969/WATER//CPD-12120/CPD-7242.43. | phenylacetyl-CoA + 2 demethylmenaquinone-11 + H2O → 2 demethylmenaquinol-11 + phenylglyoxylyl-CoA | CCO-CYTOSOL | 1.17.5.1 | - | -
1.17.5.1-RXN-CPD-207/CPD-9970/WATER//CPD-12121/CPD-7242.43. | phenylacetyl-CoA + 2 demethylmenaquinone-12 + H2O → 2 demethylmenaquinol-12 + phenylglyoxylyl-CoA | CCO-CYTOSOL | 1.17.5.1 | - | -
1.17.5.1-RXN-CPD-207/CPD-9971/WATER//CPD-12122/CPD-7242.43. | phenylacetyl-CoA + 2 demethylmenaquinone-13 + H2O → 2 demethylmenaquinol-13 + phenylglyoxylyl-CoA | CCO-CYTOSOL | 1.17.5.1 | - | -
1.17.5.1-RXN-CPD-207/DEMETHYLMENAQUINONE/WATER//CPD-12115/CPD-7242.54. | phenylacetyl-CoA + 2 demethylmenaquinone-8 + H2O → 2 demethylmenaquinol-8 + phenylglyoxylyl-CoA | CCO-CYTOSOL | 1.17.5.1 | - | -
1.17.5.1-RXN-CPD-207/PLASTOQUINONE-9/WATER//CPD-12829/CPD-7242.50. | phenylacetyl-CoA + 2 plastoquinone-9 + H2O → 2 plastoquinol-9 + phenylglyoxylyl-CoA | CCO-CYTOSOL | 1.17.5.1 | - | -
1.17.5.1-RXN-CPD-207/CPD-9717/WATER//CPD-9955/CPD-7242.42. | phenylacetyl-CoA + 2 ubiquinone-7 + H2O → 2 ubiquinol-7 + phenylglyoxylyl-CoA | CCO-CYTOSOL | 1.17.5.1 | - | -
1.17.5.1-RXN-CPD-207/CPD0-1118/WATER//CPD0-2061/CPD-7242.44. | phenylacetyl-CoA + 2 ubiquinone-1 + H2O → 2 ubiquinol-1 + phenylglyoxylyl-CoA | CCO-CYTOSOL | 1.17.5.1 | - | -
1.17.5.1-RXN-CPD-207/CPD0-1464/WATER//CPD-15062/CPD-7242.44. | phenylacetyl-CoA + 2 ubiquinone-0 + H2O → 2 ubiquinol-0 + phenylglyoxylyl-CoA | CCO-CYTOSOL | 1.17.5.1 | - | -
1.17.5.1-RXN-CPD-207/UBIQUINONE-10/WATER//CPD-9958/CPD-7242.47. | phenylacetyl-CoA + 2 ubiquinone-10 + H2O → 2 ubiquinol-10 + phenylglyoxylyl-CoA | CCO-CYTOSOL | 1.17.5.1 | - | -
1.17.5.1-RXN-CPD-207/UBIQUINONE-2/WATER//QH2/CPD-7242.41. | phenylacetyl-CoA + 2 ubiquinone-2 + H2O → 2 ubiquinol-2 + phenylglyoxylyl-CoA | CCO-CYTOSOL | 1.17.5.1 | - | -
1.17.5.1-RXN-CPD-207/UBIQUINONE-6/WATER//UBIQUINOL-30/CPD-7242.50. | phenylacetyl-CoA + 2 ubiquinone-6 + H2O → 2 ubiquinol-6 + phenylglyoxylyl-CoA | CCO-CYTOSOL | 1.17.5.1 | - | -
1.17.5.1-RXN-CPD-207/UBIQUINONE-8/WATER//CPD-9956/CPD-7242.46. | phenylacetyl-CoA + 2 ubiquinone-8 + H2O → 2 ubiquinol-8 + phenylglyoxylyl-CoA | CCO-CYTOSOL | 1.17.5.1 | - | -
1.17.5.1-RXN-CPD-207/UBIQUINONE-9/WATER//CPD-9957/CPD-7242.46. | phenylacetyl-CoA + 2 ubiquinone-9 + H2O → 2 ubiquinol-9 + phenylglyoxylyl-CoA | CCO-CYTOSOL | 1.17.5.1 | - | -
1.17.5.1-RXN-CPD-207/2-METHYL-3-PHYTYL-14-NAPHTHOQUINONE/WATER//CPD-12831/CPD-7242.70. | phenylacetyl-CoA + 2 phylloquinone + H2O → 2 phylloquinol + phenylglyoxylyl-CoA | CCO-CYTOSOL | 1.17.5.1 | - | -
1.17.5.1-RXN-CPD-207/CPD-9612/WATER//CPD-15301/CPD-7242.43. | phenylacetyl-CoA + 2 caldariellaquinone + H2O → 2 caldariellaquinol + phenylglyoxylyl-CoA | CCO-CYTOSOL | 1.17.5.1 | - | -
1.17.5.1-RXN-CPD-207/CPD-13246/WATER//25-DICHLOROHYDROQUINONE/CPD-7242.58. | phenylacetyl-CoA + 2 2,5-dichloro-p-quinone + H2O → 2 2,5-dichloro-p-quinol + phenylglyoxylyl-CoA | CCO-CYTOSOL | 1.17.5.1 | - | -
1.17.5.1-RXN-CPD-207/CPD-11655/WATER//2-HEXAPRENYL-6-METHOXY-14-BENZOQUINOL/CPD-7242.72. | phenylacetyl-CoA + 2 2-hexaprenyl-6-methoxy-1,4-benzoquinone + H2O → 2 2-methoxy-6-all trans-hexaprenyl-2-methoxy-1,4-benzoquinol + phenylglyoxylyl-CoA | CCO-CYTOSOL | 1.17.5.1 | - | -
1.17.5.1-RXN-CPD-207/CPD-11656/WATER//2-HEXAPRENYL-3-METHYL-6-METHOXY-14-BENZ/CPD-7242.74. | phenylacetyl-CoA + 2 2-hexaprenyl-3-methyl-6-methoxy-1,4-benzoquinone + H2O → 2 6-methoxy-3-methyl-2-all-trans-hexaprenyl-1,4-benzoquinol + phenylglyoxylyl-CoA | CCO-CYTOSOL | 1.17.5.1 | - | -
1.17.5.1-RXN-CPD-207/CPD-11659/WATER//CPD-9869/CPD-7242.43. | phenylacetyl-CoA + 2 2-decaprenyl-6-methoxy-1,4-benzoquinone + H2O → 2 2-methoxy-6-all trans-decaprenyl-2-methoxy-1,4-benzoquinol + phenylglyoxylyl-CoA | CCO-CYTOSOL | 1.17.5.1 | - | -
1.17.5.1-RXN-CPD-207/CPD-11661/WATER//CPD-9870/CPD-7242.43. | phenylacetyl-CoA + 2 2-nonaprenyl-6-methoxy-1,4-benzoquinone + H2O → 2 2-methoxy-6-all trans-nonaprenyl-2-methoxy-1,4-benzoquinol + phenylglyoxylyl-CoA | CCO-CYTOSOL | 1.17.5.1 | - | -
1.17.5.1-RXN-CPD-207/CPD-11662/WATER//CPD-9872/CPD-7242.43. | phenylacetyl-CoA + 2 2-nonaprenyl-3-methyl-6-methoxy-1,4-benzoquinone + H2O → 2 6-methoxy-3-methyl-2-all-trans-nonaprenyl-1,4-benzoquinol + phenylglyoxylyl-CoA | CCO-CYTOSOL | 1.17.5.1 | - | -
1.17.5.1-RXN-CPD-207/CPD-15152/WATER//OCTAPRENYL-METHOXY-BENZOQUINONE/CPD-7242.66. | phenylacetyl-CoA + 2 6-methoxy-2-all-trans-octaprenyl-1,4-benzoquinone + H2O → 2 2-methoxy-6-all trans-octaprenyl-2-methoxy-1,4-benzoquinol + phenylglyoxylyl-CoA | CCO-CYTOSOL | 1.17.5.1 | - | -
1.17.5.1-RXN-CPD-207/CPD-15153/WATER//OCTAPRENYL-METHYL-METHOXY-BENZQ/CPD-7242.66. | phenylacetyl-CoA + 2 3-methyl-6-methoxy-2-octaprenyl-1,4-benzoquinone + H2O → 2 6-methoxy-3-methyl-2-all-trans-octaprenyl-1,4-benzoquinol + phenylglyoxylyl-CoA | CCO-CYTOSOL | 1.17.5.1 | - | -
1.17.5.1-RXN-CPD-207/CPD-3766/WATER//MENADIOL/CPD-7242.42. | phenylacetyl-CoA + 2 menadione + H2O → 2 menadiol + phenylglyoxylyl-CoA | CCO-CYTOSOL | 1.17.5.1 | - | -
1.17.5.1-RXN-CPD-207/CPD-6947/WATER//CPD-12830/CPD-7242.43. | phenylacetyl-CoA + 2 demethylphylloquinone + H2O → 2 demethylphylloquinol + phenylglyoxylyl-CoA | CCO-CYTOSOL | 1.17.5.1 | - | -
1.17.5.1-RXN-CPD-207/CPD-7248/WATER//CPD-7249/CPD-7242.42. | phenylacetyl-CoA + 2 6-decylubiquinone + H2O → 2 6-decylubiquinol + phenylglyoxylyl-CoA | CCO-CYTOSOL | 1.17.5.1 | - | -